AGORA2 Escherichia coli DEC5C: Pyruvate metabolism
Organism: Escherichia coli DEC5C
35 reactions and 71 genes.

reaction | equation | compartment | EC | gene rule | PMID
S-(2-Hydroxyacyl)glutathione hydrolase | H2O + S-(2-Hydroxyacyl)glutathione <-> 2-Hydroxy carboxylate + Reduced glutathione | cytosol | - | WP_000286494.1 | -
Lactoylglutathione Lyase | Reduced glutathione + methylglyoxal -> (R)-S-lactoylglutathionate(1-) | cytosol | 4.4.1.5 | BC01_RS10750 or WP_001237796.1 | -
Hydroxyacylglutathione Hydrolase | H2O + (R)-S-lactoylglutathionate(1-) -> Reduced glutathione + H+ + D-lactate | cytosol | 3.1.2.6 | (WP_001052715.1 or BC01_RS01535) or WP_000286494.1 | -
D-Lactate dehydrogenase irreversible | 2 Ferricytochrome c + D-lactate -> 2 Ferrocytochrome C + 2 H+ + Pyruvate | cytosol | 1.1.2.4, 1.1.2.5 | WP_000097369.1 or BC01_RS13845 or BC01_RS09875 | -
2-aceto-2-hydroxybutanoate synthase | 2-Oxobutanoate + H+ + Pyruvate -> (S)-2-Aceto-2-hydroxybutanoate + CO2 | cytosol | 2.2.1.6 | WP_000751612.1 or WP_000168421.1 | -
4-hydroxy-2-oxohexanoate pyruvate-lyase (propanal-forming) | Propanal + Pyruvate <-> 4-Hydroxy-2-oxohexanoate | cytosol | - | BC01_RS02735 or WP_001013522.1 | -
D-Lactate Dehydrogenase | D-lactate + NAD+ <-> H+ + NADH + Pyruvate | cytosol | 1.1.1.28 | (BC01_RS09875 or WP_000097369.1 or BC01_RS13845) or (BC01_RS09875 or WP_000097369.1 or BC01_RS13845) | -
pyruvate formate lyase | CoA + Pyruvate -> Acetyl-CoA + Formate | cytosol | 2.3.1.54 | (BC01_RS28090 or BC01_RS19625 or BC01_RS24630 or BC01_RS06120) or (BC01_RS06125 or BC01_RS06565 or BC01_RS24635) | -
acetaldehyde dehydrogenase (acetylating) | Acetaldehyde + CoA + NAD+ <-> Acetyl-CoA + H+ + NADH | cytosol | 1.2.1.10 | BC01_RS15445 or BC01_RS08545 or WP_000044300.1 | -
Acetyl-CoA:carbon-dioxide ligase (ADP-forming) | Acetyl-CoA + Carboxybiotin-carboxyl-carrier protein -> Holocarboxylase (biotin covalent bound to Lys residue of apoC) + Malonyl-CoA | cytosol | 6.4.1.2 | BC01_RS01390 and BC01_RS14810 | -
Pyruvate-flavodoxin oxidoreductase (EC 1.2.7.-) | Acetyl-CoA + CO2 + Reduced ferredoxin <-> CoA + Oxidized ferredoxin + H+ + Pyruvate | cytosol | 1.2.7.1 | BC01_RS09860 | -
pyruvate oxidase | H2O + Pyruvate + Ubiquinone-8 -> Acetate + CO2 + Ubiquinol-8 | cytosol | 1.2.2.2 | BC01_RS06410 | -
acetate kinase | Acetate + ATP <-> Acetyl phosphate + ADP | cytosol | 2.7.2.1 | (WP_000095707.1 or BC01_RS19630 or BC01_RS14710) or BC01_RS19630 | -
acylphosphatase (2) | Acetyl phosphate + H2O -> Acetate + H+ + phosphate | cytosol | 3.6.1.7 | BC01_RS07015 | -
Pyrophosphate:acetate phosphotransferase | Acetate + Diphosphate -> Acetyl phosphate + phosphate | cytosol | - | WP_000038002.1 or WP_000855396.1 or BC01_RS02455 or WP_000661633.1 or BC01_RS16630 | -
phosphotransacetylase | Acetyl-CoA + phosphate <-> Acetyl phosphate + CoA | cytosol | 2.3.1.8 | WP_000086713.1 or BC01_RS14715 or WP_000582946.1 | -
pyruvate oxidase | H+ + O2 + phosphate + Pyruvate -> Acetyl phosphate + CO2 + Hydrogen peroxide | cytosol | 1.2.3.3 | WP_000815358.1 | -
Formate-hydrogen lyase | Formate + H+ -> CO2 + Hydrogen | cytosol | 1.2.1.2, 1.12.1.2 | - | -
D-lactate dehydrogenase | D-lactate + Ubiquinone-8 -> Pyruvate + Ubiquinol-8 | cytosol | 1.1.2.4 | WP_000097369.1 or BC01_RS13845 or BC01_RS09875 | -
aldehyde dehydrogenase (aminoacetaldehyde, nad[c]) | Aminoacetaldehyde + H2O + NAD+ <-> Glycine + 2 H+ + NADH | cytosol | 1.2.1.3 | WP_000048659.1 or WP_001075659.1 or WP_001359414.1 or WP_000115947.1 or WP_000153502.1 | -
(R)-Acetoin racemase | (R)-Acetoin <-> (S)-Acetoin | cytosol | - | BC01_RS20905 or WP_000816280.1 | -
2-Oxogluterate synthase | CO2 + NADH + Succinyl-CoA -> 2-Oxoglutarate + CoA + NAD+ | cytosol | 1.2.4.2, 1.8.1.4, 2.3.1.61 | BC01_RS05195 or BC01_RS05200 | -
alcohol dehydrogenase (glycerol) | D-Glyceraldehyde + H+ + NADH <-> Glycerol + NAD+ | cytosol | 1.1.1.1 | (BC01_RS03645 or WP_014640535.1 or BC01_RS26310 or BC01_RS02490 or BC01_RS08545 or BC01_RS22305 or WP_001419275.1) or WP_001186359.1 | -
Alcohol Dehydrogenase (L-Lactaldehyde) | (S)-lactaldehyde + NAD+ -> H+ + methylglyoxal + NADH | cytosol | 1.1.1.21, 1.1.1.6 | WP_001186359.1 | -
Lactaldehyde Dehydrogenase | H2O + (S)-lactaldehyde + NAD+ -> 2 H+ + L-lactate + NADH | cytosol | 1.2.1.22 | BC01_RS22295 or BC01_RS09970 | -
S lactate acetaldehyde lyase formate forming | L-lactate -> Acetaldehyde + Formate | cytosol | - | BC01_RS26935 | -
L-Lactate dehydrogenase, irreversible | 2 Ferricytochrome c + L-lactate -> 2 Ferrocytochrome C + 2 H+ + Pyruvate | cytosol | - | BC01_RS22400 | -
L-Lactate dehydrogenase (ubiquinone) | L-lactate + Ubiquinone-8 -> Pyruvate + Ubiquinol-8 | cytosol | 1.1.2.3 | BC01_RS22400 | -
L-Lactate dehydrogenase (menaquinone) | L-lactate + Menaquinone 8 -> Menaquinol 8 + Pyruvate | cytosol | 1.1.2.3 | BC01_RS22400 | -
Lactaldehyde reductase (glycolaldehyde) | glycolaldehyde + H+ + NADH <-> 1,2-Ethanediol + NAD+ | cytosol | - | WP_000013588.1 or BC01_RS17585 | -
Malic Enzyme (NADP) | L-malate + NADP+ -> CO2 + NADPH + Pyruvate | cytosol | 1.1.1.40 | BC01_RS15485 | -
Dihydroxyacetone phosphotransferase | glycerone + Phosphoenolpyruvate -> Dihydroxyacetone phosphate + Pyruvate | cytosol | 2.7.1.121 | BC01_RS08330 or BC01_RS08330 or BC01_RS08330 or BC01_RS08335 or BC01_RS08330 or BC01_RS08340 | -
Methylglyoxal Synthase | Dihydroxyacetone phosphate -> methylglyoxal + phosphate | cytosol | 4.2.3.3 | WP_000424181.1 or BC01_RS06985 | -
phosphoenolpyruvate carboxylase | CO2 + H2O + Phosphoenolpyruvate -> H+ + Oxaloacetate + phosphate | cytosol | 4.1.1.31 | WP_001005582.1 or BC01_RS24655 | -
Pyrophosphate:oxaloacetate carboxy-lyase (transphosphorylating) | Oxaloacetate + Diphosphate -> CO2 + Phosphoenolpyruvate + phosphate | cytosol | - | BC01_RS18265 or WP_000122080.1 | -

Genes: WP_000286494.1, WP_000048659.1, WP_001075659.1, WP_001359414.1, WP_000115947.1, WP_000153502.1, BC01_RS15445, BC01_RS08545, WP_000044300.1, BC01_RS01390, BC01_RS14810, WP_000751612.1, WP_000168421.1, WP_000095707.1, BC01_RS19630, BC01_RS14710, BC01_RS20905, WP_000816280.1, BC01_RS07015, BC01_RS05195, BC01_RS05200, BC01_RS03645, WP_014640535.1, BC01_RS26310, BC01_RS02490, BC01_RS22305, WP_001419275.1, WP_001186359.1, BC01_RS08330, BC01_RS08335, BC01_RS08340, WP_000097369.1, BC01_RS13845, BC01_RS09875, WP_001052715.1, BC01_RS01535, BC01_RS02735, WP_001013522.1, BC01_RS26935, BC01_RS22295, BC01_RS09970, WP_000013588.1, BC01_RS17585, BC01_RS10750, WP_001237796.1, BC01_RS22400, BC01_RS15485, WP_000424181.1, BC01_RS06985, BC01_RS28090, BC01_RS19625, BC01_RS24630, BC01_RS06120, BC01_RS06125, BC01_RS06565, BC01_RS24635, BC01_RS09860, BC01_RS06410, WP_001005582.1, BC01_RS24655, WP_000038002.1, WP_000855396.1, BC01_RS02455, WP_000661633.1, BC01_RS16630, BC01_RS18265, WP_000122080.1, WP_000086713.1, BC01_RS14715, WP_000582946.1, WP_000815358.1